Pyruvate metabolism in Staphylococcus epidermidis NIHLM095
Subsystem of AGORA2 Staphylococcus epidermidis NIHLM095, a genome-scale metabolic model of Staphylococcus epidermidis NIHLM095, version 2.01. It holds 27 reactions and 46 genes.

- Aminoacetaldehyde + H2O + NAD+ ⇌ Glycine + 2 H+ + NADH in the cytosol. aldehyde dehydrogenase (aminoacetaldehyde, nad[c]) (EC 1.2.1.3), encoded by WP_002494223.1 or WP_002468098.1 or HMPREF9995_RS10855 or HMPREF9995_RS09365 or WP_001831598.1 or WP_002474841.1.
- (R)-Acetoin + NAD+ → Diacetyl + H+ + NADH in the cytosol. acetoin dehydrogenase (EC 1.1.1.5), encoded by HMPREF9995_RS06010.
- (R)-Acetoin ⇌ (S)-Acetoin in the cytosol. (R)-Acetoin racemase, encoded by rpe [WP_001830173.1] or HMPREF9995_RS05540.
- NAD+ + (S)-2-Hydroxyglutarate ⇌ 2-Oxoglutarate + H+ + NADH in the cytosol. (S)-alpha-hydroxyglutarate dehydrogenase, encoded by WP_002493953.1.
- CO2 + NADH + Succinyl-CoA → 2-Oxoglutarate + CoA + NAD+ in the cytosol. 2-Oxogluterate synthase (EC 1.2.4.2, 1.8.1.4, 2.3.1.61), encoded by HMPREF9995_RS04370 or HMPREF9995_RS04375.
- D-Glyceraldehyde + H+ + NADH ⇌ Glycerol + NAD+ in the cytosol. alcohol dehydrogenase (glycerol) (EC 1.1.1.1), encoded by WP_002493282.1 or HMPREF9995_RS07215 or WP_002494155.1 or HMPREF9995_RS02810.
- glycerone + Phosphoenolpyruvate → Dihydroxyacetone phosphate + Pyruvate in the cytosol. Dihydroxyacetone phosphotransferase (EC 2.7.1.121), encoded by HMPREF9995_RS08665 or HMPREF9995_RS08665 or HMPREF9995_RS08660 or HMPREF9995_RS08655.
- 2-Oxobutanoate + H+ + Pyruvate → (S)-2-Aceto-2-hydroxybutanoate + CO2 in the cytosol. 2-aceto-2-hydroxybutanoate synthase (EC 2.2.1.6), encoded by WP_002493822.1 or EQW00_RS04440 [WP_001830009.1].
- D-lactate + NAD+ ⇌ H+ + NADH + Pyruvate in the cytosol. D-Lactate Dehydrogenase (EC 1.1.1.28), encoded by (HMPREF9995_RS00190 or HMPREF9995_RS00405) or (HMPREF9995_RS00405 or HMPREF9995_RS00190).
- CoA + Pyruvate → Acetyl-CoA + Formate in the cytosol. pyruvate formate lyase (EC 2.3.1.54), encoded by HMPREF9995_RS08550 or HMPREF9995_RS08555.
- Acetaldehyde + CoA + NAD+ ⇌ Acetyl-CoA + H+ + NADH in the cytosol. acetaldehyde dehydrogenase (acetylating) (EC 1.2.1.10), encoded by HMPREF9995_RS02810.
- Acetyl-CoA + Carboxybiotin-carboxyl-carrier protein → Holocarboxylase (biotin covalent bound to Lys residue of apoC) + Malonyl-CoA in the cytosol. Acetyl-CoA:carbon-dioxide ligase (ADP-forming) (EC 6.4.1.2), encoded by HMPREF9995_RS07555 and HMPREF9995_RS07560.
- Acetyl-CoA + phosphate ⇌ Acetyl phosphate + CoA in the cytosol. phosphotransacetylase (EC 2.3.1.8), encoded by WP_002494199.1 or HMPREF9995_RS10540.
- Acetate + ATP ⇌ Acetyl phosphate + ADP in the cytosol. acetate kinase (EC 2.7.2.1), encoded by HMPREF9995_RS07615 or EQW00_RS05755 [WP_001830869.1].
- Acetyl phosphate + H2O → Acetate + H+ + phosphate in the cytosol. acylphosphatase (2) (EC 3.6.1.7), encoded by HMPREF9995_RS04435.
- Acetate + Diphosphate → Acetyl phosphate + phosphate in the cytosol. Pyrophosphate:acetate phosphotransferase, encoded by HMPREF9995_RS08205 or HMPREF9995_RS08620 or arcC [WP_001830533.1] or WP_001830524.1.
- H2O + Pyruvate + Ubiquinone-8 → Acetate + CO2 + Ubiquinol-8 in the cytosol. pyruvate oxidase (EC 1.2.2.2), encoded by HMPREF9995_RS00280 or HMPREF9995_RS00280.
- H+ + O2 + phosphate + Pyruvate → Acetyl phosphate + CO2 + Hydrogen peroxide in the cytosol. pyruvate oxidase (EC 1.2.3.3), encoded by WP_002473312.1.
- H2O + (R)-S-lactoylglutathionate(1-) → Reduced glutathione + H+ + D-lactate in the cytosol. Hydroxyacylglutathione Hydrolase (EC 3.1.2.6), encoded by WP_002446535.1 or HMPREF9995_RS03750.
- 2 Ferricytochrome c + D-lactate → 2 Ferrocytochrome C + 2 H+ + Pyruvate in the cytosol. D-Lactate dehydrogenase irreversible (EC 1.1.2.4, 1.1.2.5), encoded by HMPREF9995_RS00405 or HMPREF9995_RS00190.
- D-lactate + Ubiquinone-8 → Pyruvate + Ubiquinol-8 in the cytosol. D-lactate dehydrogenase (EC 1.1.2.4), encoded by HMPREF9995_RS00190 or HMPREF9995_RS00405.
- H2O + (S)-lactaldehyde + NAD+ → 2 H+ + L-lactate + NADH in the cytosol. Lactaldehyde Dehydrogenase (EC 1.2.1.22), encoded by HMPREF9995_RS00415 or HMPREF9995_RS00435.
- L-lactate → Acetaldehyde + Formate in the cytosol. S lactate acetaldehyde lyase formate forming, encoded by HMPREF9995_RS10930.
- 2 Ferricytochrome c + L-lactate → 2 Ferrocytochrome C + 2 H+ + Pyruvate in the cytosol. L-Lactate dehydrogenase, irreversible, encoded by EQW00_RS01975 [WP_001830650.1] or HMPREF9995_RS06360.
- L-lactate + Ubiquinone-8 → Pyruvate + Ubiquinol-8 in the cytosol. L-Lactate dehydrogenase (ubiquinone) (EC 1.1.2.3), encoded by EQW00_RS01975 [WP_001830650.1] or HMPREF9995_RS06360.
- L-lactate + Menaquinone 8 → Menaquinol 8 + Pyruvate in the cytosol. L-Lactate dehydrogenase (menaquinone) (EC 1.1.2.3), encoded by EQW00_RS01975 [WP_001830650.1] or HMPREF9995_RS06360.
- L-malate + NADP+ → CO2 + NADPH + Pyruvate in the cytosol. Malic Enzyme (NADP) (EC 1.1.1.40), encoded by HMPREF9995_RS07565.